Purine synthesis in Klebsiella pneumoniae 342
Subsystem of AGORA2 Klebsiella pneumoniae 342, a genome-scale metabolic model of Klebsiella pneumoniae 342, version 2.01. It holds 13 reactions and 17 genes.
Reactions are grouped by the subsystem they have in other AGORA2 strains.

reaction | equation | compartment | EC | gene rule | PMID
adenylsuccinate lyase | N6-(1,2-Dicarboxyethyl)-AMP <=> AMP + Fumarate | cytoplasm | 4.3.2.2 | WP_004176557.1 or WP_012541200.1 or KPK_RS08805 or KPK_RS16160 or WP_004176557.1 or WP_012541200.1 or KPK_RS08805 or KPK_RS16160 | -
adenylosuccinate lyase | (S)-2-[5-Amino-1-(5-phospho-D-ribosyl)imidazole-4-carboxamido]succinate <=> 5-Amino-1-(5-Phospho-D-ribosyl)imidazole-4-carboxamide + Fumarate | cytoplasm | 4.3.2.2 | WP_004176557.1 or WP_012541200.1 or KPK_RS08805 or KPK_RS16160 or WP_012541200.1 or WP_004176557.1 or KPK_RS16160 or KPK_RS08805 | -
Phosphoribosylaminoimidazolecarboxamide Formyltransferase | 10-Formyltetrahydrofolate + 5-Amino-1-(5-Phospho-D-ribosyl)imidazole-4-carboxamide <=> 5-Formamido-1-(5-phospho-D-ribosyl)imidazole-4-carboxamide + 5,6,7,8-Tetrahydrofolate | cytoplasm | 2.1.2.3 | 507522.6.5159_12.peg | -
IMP Cyclohydrolase | H2O + IMP <=> 5-Formamido-1-(5-phospho-D-ribosyl)imidazole-4-carboxamide | cytoplasm | 2.1.2.3, 3.5.4.10 | 507522.6.5159_12.peg | -
Glutamine Phosphoribosyldiphosphate Amidotransferase | L-glutamine + H2O + 5-Phospho-alpha-D-ribose 1-diphosphate => L-glutamate + Diphosphate + 5-Phospho-beta-D-ribosylamine | cytoplasm | 2.4.2.14 | 507522.6.1600.peg | -
phosphoribosylglycinamide synthetase | ATP + Glycine + 5-Phospho-beta-D-ribosylamine => ADP + N1-(5-Phospho-D-ribosyl)glycinamide + H+ + phosphate | cytoplasm | 6.3.4.13 | 507522.6.5160.peg | -
phosphoribosylglycinamide formyltransferase, irreversible | 10-Formyltetrahydrofolate + N1-(5-Phospho-D-ribosyl)glycinamide => N2-Formyl-N1-(5-phospho-D-ribosyl)glycinamide + H+ + 5,6,7,8-Tetrahydrofolate | cytoplasm | 2.1.2.2 | 507522.6.1478_3.peg or 507522.6.2047_4.peg | -
Phosphoribosylformylglycinamidine Synthase | ATP + N2-Formyl-N1-(5-phospho-D-ribosyl)glycinamide + L-glutamine + H2O => ADP + 2-(Formamido)-N1-(5-phospho-D-ribosyl)acetamidine + L-glutamate + H+ + phosphate | cytoplasm | 6.3.5.3 | 507522.6.1417_5_6.peg or 507522.6.1417_5_6.peg | -
phosphoribosylaminoimidazole synthase | ATP + 2-(Formamido)-N1-(5-phospho-D-ribosyl)acetamidine => ADP + 5-amino-1-(5-phospho-D-ribosyl)imidazole + 2 H+ + phosphate | cytoplasm | 6.3.3.1 | 507522.6.1479_8.peg | -
Phosphoribosylaminoimidazole carboxylase | 5-amino-1-(5-phospho-D-ribosyl)imidazole + ATP + Bicarbonate => 5-amino-1-(5-phospho-D-ribosyl)imidazole-4-carboxylate + ADP + H+ + phosphate | cytoplasm | 4.1.1.21 | 507522.6.4159_22.peg or 507522.6.4160_9.peg | -
phosphoribosylaminoimidazolesuccinocarboxamide synthase | 5-amino-1-(5-phospho-D-ribosyl)imidazole-4-carboxylate + L-aspartate + ATP => (S)-2-[5-Amino-1-(5-phospho-D-ribosyl)imidazole-4-carboxamido]succinate + ADP + H+ + phosphate | cytoplasm | 6.3.2.6 | 507522.6.1494_10.peg | -
GAR transformylase-T | ATP + Formate + N1-(5-Phospho-D-ribosyl)glycinamide => ADP + N2-Formyl-N1-(5-phospho-D-ribosyl)glycinamide + H+ + phosphate | cytoplasm | 2.1.2.- | KPK_RS09255 or WP_012541255.1 | -
Insosine Kinase | ATP + Inosine => ADP + H+ + IMP | cytoplasm | 2.7.1.73 | KPK_RS20025 | -